Cardiolipin Biosynthesis CL(16:0/14:0/14:0/14:0) (SMP0205660)

Organism: Homo sapiens
Category: Metabolic

Description
Cardiolipin (CL) is an important component of the inner mitochondrial membrane where it constitutes about 20% of the total lipid composition. It is essential for the optimal function of numerous enzymes that are involved in mitochondrial energy metabolism (Wikipedia). Cardiolipin biosynthesis occurs mainly in the mitochondria, but there also exists an alternative synthesis route for CDP-diacylglycerol that takes place in the endoplasmic reticulum. This second route may supplement this pathway. All membrane-localized enzymes are coloured dark green in the image. First, dihydroxyacetone phosphate (or glycerone phosphate) from glycolysis is used by the cytosolic enzyme glycerol-3-phosphate dehydrogenase [NAD(+)] to synthesize sn-glycerol 3-phosphate. Second, the mitochondrial outer membrane enzyme glycerol-3-phosphate acyltransferase esterifies an acyl-group to the sn-1 position of sn-glycerol 3-phosphate to form 1-acyl-sn-glycerol 3-phosphate (lysophosphatidic acid or LPA). Third, the enzyme 1-acyl-sn-glycerol-3-phosphate acyltransferase converts LPA into phosphatidic acid (PA or 1,2-diacyl-sn-glycerol 3-phosphate) by esterifying an acyl-group to the sn-2 position of the glycerol backbone. PA is then transferred to the inner mitochondrial membrane to continue cardiolipin synthesis. Fourth, magnesium-dependent phosphatidate cytidylyltransferase catalyzes the conversion of PA into CDP-diacylglycerol. Fifth, CDP-diacylglycerol--glycerol-3-phosphate 3-phosphatidyltransferase synthesizes phosphatidylglycerophosphate (PGP). Sixth, phosphatidylglycerophosphatase and protein-tyrosine phosphatase dephosphorylates PGP to form phosphatidylglycerol (PG). Last, cardiolipin synthase catalyzes the synthesis of cardiolipin by transferring a phosphatidyl group from a second CDP-diacylglycerol to PG. It requires a divalent metal cation cofactor.

Proteins
Glycerol-3-phosphate dehydrogenase [NAD(+)], cytoplasmic (GPD1, P21695); 1-Acyl-sn-glycerol-3-phosphate acyltransferase epsilon (AGPAT5, Q9NUQ2); Phosphatidate cytidylyltransferase 2 (CDS2, O95674); CDP-diacylglycerol--glycerol-3-phosphate 3-phosphatidyltransferase, mitochondrial (PGS1, Q32NB8); Phosphatidylglycerophosphatase and protein-tyrosine phosphatase 1 (PTPMT1, Q8WUK0); Cardiolipin synthase (CRLS1, Q9UJA2); Glycerol-3-phosphate acyltransferase

Genes in the diagram
GPAM

Metabolites
CDP-DG(14:0/14:0); CDP-DG(16:0/14:0); CL(16:0/14:0/14:0/14:0); Coenzyme A; Cytidine monophosphate; Cytidine triphosphate; Dihydroxyacetone phosphate; Glycerol 3-phosphate; Hydrogen Ion; LysoPA(16:0/0:0); NAD; NADH; PA(16:0/14:0); PG(16:0/16:0); PGP(16:0/14:0); Phosphate; Pyrophosphate; Tetradecanoyl-CoA ; Water

Reactions among these elements
1. Dihydroxyacetone phosphate + NADH => Glycerol 3-phosphate + NAD; catalysed by Glycerol-3-phosphate dehydrogenase [NAD(+)], cytoplasmic (GPD1)

References
PMID 16678169, PMID 21173190, PMID 22409430, PMID 18238778, PMID 24549054, PMID 7772607, PMID 14702039, PMID 17974005